Amino Acid Metabolism in an organism or community that the file does not name
Subsystem of SRR9220127.asm1 (Gibbons-Lab/2021_microbiome_course_data), a genome-scale metabolic model of an organism or community that the file does not name. It holds 58 reactions and 31 genes.
The model file names no subsystems; reactions are grouped by the subsystem or pathway that their identifiers have in BiGG, VMH, KEGG or MetaCyc, so a group may be only a fragment of its pathway.

1. 2-Acetolactate methylmutase
   (S)-2-Acetolactate => 2-Oxo-3-hydroxyisovalerate  (cytosol)
   Genes: k141_250_12

2. (R)-2,3-Dihydroxy-3-methylbutanoate:NADP+ oxidoreductase
   (R)-2,3-Dihydroxy-3-methylbutanoate + NADP+ <=> 2-Oxo-3-hydroxyisovalerate + H+ + NADPH  (cytosol)
   Genes: k141_250_12

3. 2 methylbutanal dehydrogenase acid forming
   2 methylbutyraldehyde + H2O + NAD+ <=> 2 methyl butanoic acid + 2 H+ + NADH  (cytosol)

4. Acetolactate synthase, EC 2.2.1.6
   (S)-2-Acetolactate + Thiamine diphosphate <=> Hydroxy ethyl Thiamin diphosphate + Pyruvate  (cytosol)
   Genes: k141_418_5

5. O3-Acetyl-L-serine acetate-lyase (adding hydrogen sulfide)
   O-Acetyl-L-serine + Reduced thioredoxin + Thiosulfate => Acetate + L-Cysteine + Sulfite + Oxidized thioredoxin + H+  (cytosol)
   Genes: k141_224_7

6. Aspartate transaminase
   2-Oxoglutarate + L-Cysteine => L-Glutamate + Mercaptopyruvate  (cytosol)
   Genes: k141_331_6

7. Aminopeptidase
   Ala L glu L + H2O <=> L-Alanine + L-Glutamate  (cytosol)
   Genes: k141_648_122

8. L-alanine dehydrogenase, EC 1.4.1.1
   L-Alanine + H2O + NAD+ => H+ + NADH + Ammonium + Pyruvate  (cytosol)
   Genes: k141_784_19

9. Aminopeptidase
   Ala-Gln + H2O <=> L-Alanine + L-Glutamine  (cytosol)
   Genes: k141_648_122

10. Aminopeptidase
   Ala L asp L + H2O <=> L-Alanine + L-Aspartate  (cytosol)
   Genes: k141_648_122

11. Aminopeptidase
   H2O + H+ + Met L ala L C8H16N2O3S <=> L-Alanine + L-Methionine  (cytosol)
   Genes: k141_648_122

12. Aminopeptidase
   Ala-L-Thr-L + H2O <=> L-Alanine + L-Threonine  (cytosol)
   Genes: k141_648_122

13. Aminopeptidase
   L-alanylglycine + H2O <=> L-Alanine + Glycine  (cytosol)
   Genes: k141_648_122

14. Aminopeptidase
   Ala-Leu + H2O <=> L-Alanine + L-Leucine  (cytosol)
   Genes: k141_648_122

15. Aminopeptidase
   Ala-His + H2O <=> L-Alanine + L-Histidine  (cytosol)
   Genes: k141_648_122

16. Gly-Leu aminopeptidase
   Gly-Leu + H2O <=> Glycine + L-Leucine + H+  (cytosol)
   Genes: k141_648_122

17. Aminopeptidase
   Gly asn L + H2O <=> L-Asparagine + Glycine  (cytosol)
   Genes: k141_648_122

18. Aminopeptidase
   Gly asp L + H2O <=> L-Aspartate + Glycine  (cytosol)
   Genes: k141_648_122

19. Argininosuccinate synthase, reversible
   L-Aspartate + ATP + L-Citrulline => AMP + N(omega)-(L-Arginino)succinate + Diphosphate + H+  (cytosol)
   Genes: k141_130_10

20. L-Aspartate 2-oxoglutarate aminotransferase
   L-Arogenate + Oxaloacetate <=> L-Aspartate + Prephenate + H+  (cytosol)
   Genes: k141_203_4

21. Aminopeptidase
   Gly-Gln + H2O <=> L-Glutamine + Glycine  (cytosol)
   Genes: k141_648_122

22. Carbamoyl-phosphate synthase (glutamine-hydrolysing)
   2 ATP + L-Glutamine + H2O + Bicarbonate => 2 ADP + Carbamoyl phosphate + L-Glutamate + 2 H+ + Phosphate  (cytosol)
   Genes: k141_137_104 and k141_137_105

23. Ornithine carbamoyltransferase
   Carbamoyl phosphate + Ornithine <=> L-Citrulline + H+ + Phosphate  (cytosol)
   Genes: k141_240_134

24. Aminopeptidase
   Gly glu L + H2O <=> L-Glutamate + Glycine  (cytosol)
   Genes: k141_648_122

25. Aminopeptidase
   Gly-Met + H2O <=> Glycine + L-Methionine  (cytosol)
   Genes: k141_648_122

26. Gly-Cys aminopeptidase
   Gly-Cys + H2O <=> L-Cysteine + Glycine + H+  (cytosol)
   Genes: k141_648_122

27. Gly-Phe aminopeptidase
   Gly-Phe + H2O <=> Glycine + L-Phenylalanine + H+  (cytosol)
   Genes: k141_648_122

28. Gly-Try aminopeptidase
   Gly-Tyr + H2O <=> Glycine + L-Tyrosine + H+  (cytosol)
   Genes: k141_648_122

29. Threonine phosphotransferase
   O-Phospho-L-serine + L-Threonine => L-Serine + L-Threonine O-3-phosphate  (cytosol)
   Genes: k141_264_91

30. Aminopeptidase
   Gly pro L C7H12N2O3 + H2O => Glycine + H+ + L-Proline  (cytosol)
   Genes: k141_648_122

31. Proline oxidase (L-proline, NADP), EC 1.5.1.2
   NADP+ + L-Proline => 1-Pyrroline-5-carboxylate + 2 H+ + NADPH  (cytosol)
   Genes: k141_104_29

32. Aminopeptidase
   H2O + Proline-histidine-glutamine tripeptide => L-Glutamate + L-Histidine + L-Proline  (cytosol)
   Genes: k141_648_122

33. Aminopeptidase
   H2O + Lysine-glutamine-glycine tripeptide => L-Glutamate + Glycine + L-Lysine  (cytosol)
   Genes: k141_648_122

34. Aminopeptidase
   Glycine-glycine-glutamine tripeptide + H2O => L-Glutamine + 2 Glycine  (cytosol)
   Genes: k141_648_122

35. Aminopeptidase
   H2O + Serine-glutamine-glycine tripeptide => L-Glutamate + Glycine + L-Serine  (cytosol)
   Genes: k141_648_122

36. Aspartate-semialdehyde dehydrogenase
   4-Phospho-L-aspartate + NADPH + H+ <=> L-Aspartate 4-semialdehyde + NADP+ + Phosphate  (cytosol)
   Genes: k141_786_4

37. Carboxyspermidine dehydrogenase, EC 1.5.1.43
   L-Aspartate 4-semialdehyde + H+ + NADPH + Putrescine => Carboxyspermidine + H2O + NADP+  (cytosol)
   Genes: k141_673_7

38. Carboxynorspermidine decarboxylase, EC 4.1.1.96
   Carboxyspermidine + H+ => CO2 + Spermidine  (cytosol)
   Genes: k141_33_4 or k141_475_6

39. Cystathionine gamma-lyase
   O-Acetyl-L-serine + L-Homocysteine => Acetate + L-Cystathionine + H+  (cytosol)
   Genes: k141_52_7

40. 3-dehydroquinate synthase
   2-Dehydro-3-deoxy-D-arabino-heptonate 7-phosphate => 3-Dehydroquinate + Phosphate  (cytosol)
   Genes: k141_264_101

41. Homocitrate synthase
   Acetyl-CoA + 2-Oxoglutarate + H2O + 2 H+ => CoA + 2 Hydroxybutane 1 2 4 tricarboxylate C7H7O7  (cytosol)
   Genes: k141_137_63 or k141_885_6

42. LL-diaminopimelate aminotransferase, EC 2.6.1.83
   LL-2,6-Diaminoheptanedioate + 2-Oxoglutarate => L-Glutamate + H2O + H+ + 2,3,4,5-Tetrahydrodipicolinate  (cytosol)
   Genes: k141_595_9

43. L-Histidinol NAD oxidoreductase
   L-Histidinol + NAD+ => H+ + L-Histidinal + NADH  (cytosol)
   Genes: k141_111_120

44. L-Histidinal NAD oxidoreductase
   H2O + L-Histidinal + NAD+ => 2 H+ + L-Histidine + NADH  (cytosol)
   Genes: k141_111_120

45. 5-methyltetrahydropteroyltriglutamate methyltransferase
   S-Adenosyl-L-homocysteine + H+ + 5 Methyltetrahydropteroyltri L glutamate C25H36N8O12 <=> S-Adenosyl-L-methionine + Tetrahydropteroyltri L glutamate C24H34N8O12  (cytosol)
   Genes: k141_418_64

46. Phosphoribosyl-ATP pyrophosphatase
   H2O + 1-(5-Phosphoribosyl)-ATP => Diphosphate + 1-(5-Phosphoribosyl)-AMP + H+  (cytosol)
   Genes: k141_110_10

47. 2 oxobutanoyl coa phosphotransacetylation
   2-Methylbutanoyl-CoA + Phosphate => 2 methylbutanoyl p + CoA  (cytosol)
   Genes: k141_12_3

48. 2 methylbutanoyl p acyl kinase
   2 methylbutanoyl p + ADP => 2 methyl butanoic acid + ATP  (cytosol)
   Genes: k141_12_2

49. Isovaleryl coa phosphotransacetylation
   Isovaleryl-CoA + Phosphate => CoA + Isovaleryl phosphate  (cytosol)
   Genes: k141_12_3

50. Isovaleryl p acyl kinase
   ADP + Isovaleryl phosphate => 3 methylbutanoic acid + ATP  (cytosol)
   Genes: k141_12_2

51. Isobutyryl phosphotransacetylase
   Isobutyryl-CoA + Phosphate => CoA + Isobutyryl phosphate  (cytosol)
   Genes: k141_12_3

52. Isobutyryl p acyl kinase
   ADP + Isobutyryl phosphate => 2 methylpropanoic acid + ATP  (cytosol)
   Genes: k141_12_2

53. 2 methylpropanoic acid transport H symport
   2 methylpropanoic acid [cytosol] + H+ [cytosol] <=> 2 methylpropanoic acid [extracellular space] + H+ [extracellular space]

54. PUTA3, EC 1.2.1.88, 1.5.1.12
   L-Glutamate 5-semialdehyde + H2O + NAD+ => L-Glutamate + 2 H+ + NADH  (cytosol)
   Genes: k141_104_29 or k141_383_6

55. Shikimate kinase
   ATP + Shikimate => ADP + Shikimate 5-phosphate + H+  (cytosol)
   Genes: k141_61_11

56. 3-phosphoshikimate 1-carboxyvinyltransferase
   Phosphoenolpyruvate + Shikimate 5-phosphate <=> 5-O-(1-Carboxyvinyl)-3-phosphoshikimate + Phosphate  (cytosol)
   Genes: k141_479_25

57. Chorismate synthase
   5-O-(1-Carboxyvinyl)-3-phosphoshikimate => Chorismate + Phosphate  (cytosol)
   Genes: k141_250_33

58. Phosphoserine:homoserine phosphotransferase
   L-Homoserine + O-Phospho-L-serine => O-Phospho-L-homoserine + L-Serine  (cytosol)
   Genes: k141_264_91